Histidine metabolism in an organism or community that the file does not name
Subsystem of Caulo (uditakankananonononono/mega27-02-virtual-cell), a genome-scale metabolic model of an organism or community that the file does not name. It holds 18 reactions and 17 genes.
The model file names no subsystems; reactions are grouped by the subsystem or pathway that their identifiers have in BiGG, VMH, KEGG or MetaCyc, so a group may be only a fragment of its pathway.

1. Phosphoribosylpyrophosphate synthetase (PRPPS), EC 2.7.6.1
   ATP + Alpha-D-Ribose 5-phosphate <=> AMP + H+ + 5-Phospho-alpha-D-ribose 1-diphosphate  (cytosol)
   Genes: CCNA_00520
   MetaNetX MNXR103215

2. ATP phosphoribosyltransferase (ATPPRT), EC 2.4.2.17
   ATP + 5-Phospho-alpha-D-ribose 1-diphosphate => Diphosphate + 1-(5-Phosphoribosyl)-ATP  (cytosol)
   Genes: CCNA_03626
   Rhea 18473, 18474; KEGG R01071; MetaNetX MNXR96132

3. Phosphoribosyl-ATP pyrophosphatase (PRATPP), EC 3.6.1.31
   H2O + 1-(5-Phosphoribosyl)-ATP => H+ + Diphosphate + 1-(5-Phosphoribosyl)-AMP  (cytosol)
   Genes: CCNA_00489 or CCNA_03854
   Rhea 22828, 22829; KEGG R04035; MetaNetX MNXR103155

4. Phosphoribosyl-AMP cyclohydrolase (PRAMPC), EC 3.5.4.19
   H2O + 1-(5-Phosphoribosyl)-AMP => 1-(5-Phosphoribosyl)-5-[(5-phosphoribosylamino)methylideneamino]imidazole-4-carboxamide  (cytosol)
   Genes: CCNA_00489
   Rhea 20049, 20050; KEGG R04037; MetaNetX MNXR103154

5. 1-(5-phosphoribosyl)-5-[(5-phosphoribosylamino)methylideneamino)imidazole-4-carboxamide isomerase (PRMICI), EC 5.3.1.16
   1-(5-Phosphoribosyl)-5-[(5-phosphoribosylamino)methylideneamino]imidazole-4-carboxamide <=> 5-[(5-phospho-1-deoxyribulos-1-ylamino)methylideneamino]-1-(5-phosphoribosyl)imidazole-4-carboxamide  (cytosol)
   Genes: CCNA_03852
   Rhea 15469, 15470; KEGG R04640; MetaNetX MNXR103169

6. Imidazole-glycerol-3-phosphate synthase (IG3PS), EC 2.4.2.-, 4.1.3.-
   L-Glutamine + 5-[(5-phospho-1-deoxyribulos-1-ylamino)methylideneamino]-1-(5-phosphoribosyl)imidazole-4-carboxamide => 5-Amino-1-(5-Phospho-D-ribosyl)imidazole-4-carboxamide + D-erythro-1-(Imidazol-4-yl)glycerol 3-phosphate + L-Glutamate + H+  (cytosol)
   Genes: CCNA_03853 or (CCNA_03851 and CCNA_03853)
   Rhea 24793, 24794; KEGG R04558; MetaNetX MNXR100811

7. Imidazoleglycerol-phosphate dehydratase (IGPDH), EC 4.2.1.19
   D-erythro-1-(Imidazol-4-yl)glycerol 3-phosphate => H2O + 3-(Imidazol-4-yl)-2-oxopropyl phosphate  (cytosol)
   Genes: CCNA_03850
   Rhea 11040, 11041; KEGG R03457; MetaNetX MNXR100813

8. Histidinol-phosphate transaminase (HSTPT), EC 2.6.1.9
   L-Glutamate + 3-(Imidazol-4-yl)-2-oxopropyl phosphate => 2-Oxoglutarate + L-Histidinol phosphate  (cytosol)
   Genes: CCNA_02306 or CCNA_02617
   Rhea 23744, 23745; KEGG R03243; MetaNetX MNXR95852

9. Histidinol-phosphatase (HISTP), EC 3.1.3.15
   H2O + L-Histidinol phosphate => L-Histidinol + Phosphate  (cytosol)
   Genes: CCNA_02335 or CCNA_03850
   Rhea 14465, 14466; KEGG R03013; MetaNetX MNXR100642

10. Histidinol dehydrogenase, cytosol (HDH), EC 1.1.1.23
   H2O + L-Histidinol + 2 Nicotinamide adenine dinucleotide => 3 H+ + L-Histidine + 2 Nicotinamide adenine dinucleotide - reduced  (cytosol)
   Genes: CCNA_02431
   Rhea 20641, 20642; KEGG R01158; MetaNetX MNXR100587

11. Histidase r (HISDr), EC 4.3.1.3
   L-Histidine => Ammonium + Urocanate  (cytosol)
   Genes: CCNA_01010
   Rhea 21232, 21233; KEGG R01168; MetaNetX MNXR100639

12. Urocanase (URCN), EC 4.2.1.49
   H2O + Urocanate => 4-Imidazolone-5-propanoate  (cytosol)
   Genes: CCNA_01008
   Rhea 13101, 13102; KEGG R02914; MetaNetX MNXR105150

13. 4 Imidazolone 5 propanoate propionase (4IZ5PPH)
   4-Imidazolone-5-propanoate + H2O => N-Formimino-L-glutamate  (cytosol)
   Genes: CCNA_01011
   MetaNetX MNXR95027

14. N Formimino L glutamate formiminohydrolase (NFLGLNH)
   H2O + N-Formimino-L-glutamate => Formamide + L-Glutamate  (cytosol)
   MetaNetX MNXR101943

15. Imidazolonepropionase (IZPN), EC 3.5.2.7
   4-Imidazolone-5-propanoate + H2O => N-Formimidoyl-L-glutamate  (cytosol)
   Genes: CCNA_01011
   Rhea 23660, 23661; KEGG R02288; MetaNetX MNXR100896

16. N formimino L glutamate inimohydrolase (FORGLUIH2)
   N-Formimidoyl-L-glutamate + H2O + H+ => N-Formyl-L-glutamate + Ammonium  (cytosol)
   Genes: CCNA_01012

17. N Formyl L glutamate amidohydrolase (NFORGLUAH2)
   N-Formyl-L-glutamate + H2O => Formate + L-Glutamate + H+  (cytosol)
   Genes: CCNA_01009

18. Histidinol dehydrogenase (HISTD), EC 1.1.1.23
   H2O + L-Histidinol + 2 Nicotinamide adenine dinucleotide => 3 H+ + L-Histidine + 2 Nicotinamide adenine dinucleotide - reduced  (cytosol)
   Genes: CCNA_02431
   Rhea 20641, 20642; KEGG R01158; MetaNetX MNXR100587

Genes: CCNA_01011, CCNA_03626, CCNA_01012, CCNA_02431, CCNA_01010, CCNA_02335, CCNA_03850, CCNA_02306, CCNA_02617, CCNA_03853, CCNA_03851, CCNA_01009, CCNA_00489, CCNA_03854, CCNA_03852, CCNA_00520, CCNA_01008